One subsystem of KBase model GCF_000185885.1, a genome-scale metabolic model of Staphylococcus pseudintermedius HKU10-03: 3 reactions and 5 genes.
The model file names no subsystems; reactions are grouped by the subsystem or pathway that their identifiers have in BiGG, VMH, KEGG or MetaCyc, so a group may be only a fragment of its pathway.

- Fumarate + 2-Demethylmenaquinol 8 <-> Succinate + 2-Demethylmenaquinone 8 in the cytosol. fumarate reductase (EC 1.3.99.1), encoded by SPSINT_RS04340 or SPSINT_RS04335 or (SPSINT_RS04340 and SPSINT_RS04345).
- Fumarate + Menaquinol 8 <-> Succinate + Menaquinone 8 in the cytosol. fumarate reductase (EC 1.3.99.1), encoded by SPSINT_RS04340 or SPSINT_RS04335 or (SPSINT_RS04340 and SPSINT_RS04345).
- L-Malate + Menaquinone 8 -> Oxaloacetate + Menaquinol 8 in the cytosol. Malate dehydrogenase (menaquinone 8 as acceptor) (EC 1.1.99.16), encoded by SPSINT_RS10360 and SPSINT_RS11660.

Subsystem: Citric Acid Cycle